Cardiolipin Biosynthesis CL(18:4(6Z,9Z,12Z,15Z)/18:2(9Z,12Z)/22:5(7Z,10Z,13Z,16Z,19Z)/18:4(6Z,9Z,12Z,15Z)) (SMP0298093)

Organism: Mus musculus
Category: Metabolite Pathway / Metabolic

Summary
Cardiolipin (CL) is an important component of the inner mitochondrial membrane where it constitutes about 20% of the total lipid composition. It is essential for the optimal function of numerous enzymes that are involved in mitochondrial energy metabolism (Wikipedia). Cardiolipin biosynthesis occurs mainly in the mitochondria, but there also exists an alternative synthesis route for CDP-diacylglycerol that takes place in the endoplasmic reticulum. This second route may supplement this pathway. All membrane-localized enzymes are coloured dark green in the image. First, dihydroxyacetone phosphate (or glycerone phosphate) from glycolysis is used by the cytosolic enzyme glycerol-3-phosphate dehydrogenase [NAD(+)] to synthesize sn-glycerol 3-phosphate. Second, the mitochondrial outer membrane enzyme glycerol-3-phosphate acyltransferase esterifies an acyl-group to the sn-1 position of sn-glycerol 3-phosphate to form 1-acyl-sn-glycerol 3-phosphate (lysophosphatidic acid or LPA). Third, the enzyme 1-acyl-sn-glycerol-3-phosphate acyltransferase converts LPA into phosphatidic acid (PA or 1,2-diacyl-sn-glycerol 3-phosphate) by esterifying an acyl-group to the sn-2 position of the glycerol backbone. PA is then transferred to the inner mitochondrial membrane to continue cardiolipin synthesis. Fourth, magnesium-dependent phosphatidate cytidylyltransferase catalyzes the conversion of PA into CDP-diacylglycerol. Fifth, CDP-diacylglycerol--glycerol-3-phosphate 3-phosphatidyltransferase synthesizes phosphatidylglycerophosphate (PGP). Sixth, phosphatidylglycerophosphatase and protein-tyrosine phosphatase dephosphorylates PGP to form phosphatidylglycerol (PG). Last, cardiolipin synthase catalyzes the synthesis of cardiolipin by transferring a phosphatidyl group from a second CDP-diacylglycerol to PG. It requires a divalent metal cation cofactor.

References
PMID 3027100, PMID 3755721, PMID 3015943, PMID 1721057, PMID 16682971, PMID 16141072